One subsystem of Path2Models BMID000000141225, a genome-scale metabolic model of Streptococcus pyogenes serotype M3 (strain SSI-1): 14 reactions and 10 genes.
The model assigns no subsystems; reactions are grouped by the KEGG pathway of their KEGG reaction, so a group may be only a fragment of its pathway. Arrows are two-way because the pipeline did not curate directions.

1. acetyl-CoA:acetoacetyl-CoA C-acetyltransferase (thioester-hydrolysing, carboxymethyl-forming), EC 2.3.3.10, 4.1.3.5
   H(+) + CoA + (3S)-3-hydroxy-3-methylglutaryl-CoA(5-) <-> acetoacetyl-CoA(4-) + H2O + acetyl-CoA(4-)  (intracellular)
   Genes: SPs1253

2. Acetyl-CoA:acetyl-CoA C-acetyltransferase, EC 2.3.1.16, 2.3.1.9
   CoA + acetoacetyl-CoA(4-) <-> 2 acetyl-CoA(4-)  (intracellular)
   Genes: SPs0110 or SPs0484

3. L-Isoleucine:oxygen oxidoreductase (deaminating), EC 1.4.3.2
   H2O + L-isoleucine zwitterion + dioxygen <-> NH4(+) + hydrogen peroxide + (S)-3-methyl-2-oxovalerate  (intracellular)
   Genes: SPs1227

4. L-Isoleucine:2-oxoglutarate aminotransferase, EC 2.6.1.42, 2.6.1.67
   2-oxoglutarate + L-isoleucine zwitterion <-> (S)-3-methyl-2-oxovalerate + L-glutamate  (intracellular)
   Genes: SPs1227 or MetaCyc_GHDO_1286_MONOMER

5. R07603, EC 1.2.4.4
   2 H(+) + (S)-3-methyl-2-oxovalerate + Thiamine diphosphate <-> CO(2) + 2-Methyl-1-hydroxybutyl-TPP  (intracellular)
   Genes: SPs1189

6. R07604, EC 1.2.4.4
   H(+) + [Dihydrolipoyllysine-residue (2-methylpropanoyl)transferase] S-(2-methylbutanoyl)dihydrolipoyllysine + Thiamine diphosphate <-> 2-Methyl-1-hydroxybutyl-TPP + Enzyme N6-(lipoyl)lysine  (intracellular)
   Genes: SPs1189

7. enzyme N6-(dihydrolipoyl)lysine:NAD+ oxidoreductase, EC 1.8.1.4
   H(+) + NADH(2-) + Enzyme N6-(lipoyl)lysine <-> dihydrolipoylprotein + NAD(+)  (intracellular)
   Genes: SPs1189 or SPs1190 or SPs1191 or SPs1192

8. (S)-2-methylbutanoyl-CoA:enzyme N6-(dihydrolipoyl)lysine S-(2-methylbutanoyl)transferase, EC 2.3.1.168
   dihydrolipoylprotein + 2-methylbutanoyl-CoA <-> CoA + [Dihydrolipoyllysine-residue (2-methylpropanoyl)transferase] S-(2-methylbutanoyl)dihydrolipoyllysine  (intracellular)
   Genes: SPs1189

9. L-leucine:NAD+ oxidoreductase (deaminating), EC 1.4.1.9
   H(+) + NADH(2-) + NH4(+) + 4-methyl-2-oxopentanoate <-> L-leucine zwitterion + H2O + NAD(+)  (intracellular)
   Genes: SPs1227

10. L-Leucine:2-oxoglutarate aminotransferase, EC 2.6.1.42, 2.6.1.6, 2.6.1.67
   4-methyl-2-oxopentanoate + L-glutamate <-> L-leucine zwitterion + 2-oxoglutarate  (intracellular)
   Genes: SPs1227 or MetaCyc_GHDO_1286_MONOMER

11. L-Valine:2-oxoglutarate aminotransferase, EC 2.6.1.42, 2.6.1.6
   3-methyl-2-oxobutanoate + L-glutamate <-> L-valine zwitterion + 2-oxoglutarate  (intracellular)
   Genes: SPs1227 or SPs0321 or MetaCyc_GHDO_1286_MONOMER

12. L-3-amino-isobutanoate:2-oxoglutarate aminotransferase, EC 2.6.1.22
   2-oxoglutarate + (S)-3-aminoisobutyric acid zwitterion <-> L-glutamate + (S)-methylmalonate semialdehyde  (intracellular)

13. 3-Hydroxy-2-methylpropanoate:NAD+ oxidoreductase, EC 1.1.1.31, 1.1.1.35
   3-hydroxy-2-isobutyrate + NAD(+) <-> H(+) + NADH(2-) + (S)-methylmalonate semialdehyde  (intracellular)

14. L-Valine:NAD+ oxidoreductase(deaminating), EC 1.4.1.23, 1.4.1.9
   H(+) + NADH(2-) + NH4(+) + 3-methyl-2-oxobutanoate <-> L-valine zwitterion + H2O + NAD(+)  (intracellular)
   Genes: SPs0321 or SPs1227

Subsystem: Valine, leucine and isoleucine degradation